Cardiolipin Biosynthesis CL(18:2(9Z,12Z)/18:2(9Z,11Z)/16:0/16:0) (PW300990)

Organism: Mus musculus
Category: Metabolic
Propagated by homology from PW219260

Description:
Cardiolipin (CL) is an important component of the inner mitochondrial membrane where it constitutes about 20% of the total lipid composition. It is essential for the optimal function of numerous enzymes that are involved in mitochondrial energy metabolism (Wikipedia). Cardiolipin biosynthesis occurs mainly in the mitochondria, but there also exists an alternative synthesis route for CDP-diacylglycerol that takes place in the endoplasmic reticulum. This second route may supplement this pathway. All membrane-localized enzymes are coloured dark green in the image. First, dihydroxyacetone phosphate (or glycerone phosphate) from glycolysis is used by the cytosolic enzyme glycerol-3-phosphate dehydrogenase [NAD(+)] to synthesize sn-glycerol 3-phosphate. Second, the mitochondrial outer membrane enzyme glycerol-3-phosphate acyltransferase esterifies an acyl-group to the sn-1 position of sn-glycerol 3-phosphate to form 1-acyl-sn-glycerol 3-phosphate (lysophosphatidic acid or LPA). Third, the enzyme 1-acyl-sn-glycerol-3-phosphate acyltransferase converts LPA into phosphatidic acid (PA or 1,2-diacyl-sn-glycerol 3-phosphate) by esterifying an acyl-group to the sn-2 position of the glycerol backbone. PA is then transferred to the inner mitochondrial membrane to continue cardiolipin synthesis. Fourth, magnesium-dependent phosphatidate cytidylyltransferase catalyzes the conversion of PA into CDP-diacylglycerol. Fifth, CDP-diacylglycerol--glycerol-3-phosphate 3-phosphatidyltransferase synthesizes phosphatidylglycerophosphate (PGP). Sixth, phosphatidylglycerophosphatase and protein-tyrosine phosphatase dephosphorylates PGP to form phosphatidylglycerol (PG). Last, cardiolipin synthase catalyzes the synthesis of cardiolipin by transferring a phosphatidyl group from a second CDP-diacylglycerol to PG. It requires a divalent metal cation cofactor.

Reactions among these elements:
1. Dihydroxyacetone phosphate + NADH => Glycerol 3-phosphate + NAD; catalyst: Glycerol-3-phosphate dehydrogenase [NAD(+)], cytoplasmic (Gpd1)
2. Linoleoyl-CoA + Glycerol 3-phosphate => Coenzyme A + LysoPA(18:2(9Z,12Z)/0:0); catalyst: Glycerol-3-phosphate acyltransferase (Gpam), glycerol-3-phosphate acyltransferase

Proteins:
Glycerol-3-phosphate dehydrogenase [NAD(+)], cytoplasmic (Gpd1, P13707); Glycerol-3-phosphate dehydrogenase [NAD(+)], cytoplasmic (Gpd1, Q5DTS5); 1-Acyl-sn-glycerol-3-phosphate acyltransferase epsilon (Agpat5, Q9D1E8); 1-acyl-sn-glycerol-3-phosphate acyltransferase epsilon (Agpat5, Q8CGN6); Phosphatidate cytidylyltransferase 2 (Cds2, Q99L43); Phosphatidate cytidylyltransferase 2 (Cds2, Q6NSU1); CDP-diacylglycerol--glycerol-3-phosphate 3-phosphatidyltransferase, mitochondrial (Pgs1, Q8BHF7); CDP-diacylglycerol--glycerol-3-phosphate 3-phosphatidyltransferase, mitochondrial (Pgs1, Q8R4R7); Phosphatidylglycerophosphatase and protein-tyrosine phosphatase 1 (Ptpmt1, Q66GT5); Phosphatidylglycerophosphatase and protein-tyrosine phosphatase 1 (Ptpmt1, Q9D622); Glycerol-3-phosphate acyltransferase; Cardiolipin synthase

Genes in the diagram:
Gpam, Crls1

Metabolites:
(9Z,11Z)-Octadecadienoyl-CoA; CDP-DG(16:0/16:0); Coenzyme A; Cytidine monophosphate; Cytidine triphosphate; Dihydroxyacetone phosphate; Glycerol 3-phosphate; Hydrogen Ion; Linoleoyl-CoA; LysoPA(18:2(9Z,12Z)/0:0); NAD; NADH; PG(16:0/16:0); Phosphate; Pyrophosphate; Water